A KEGG organism pathway
Organism: Dactylosporangium vinaceum NRRL B-16293 (Prokaryotes > Bacteria > Actinomycetota > Dactylosporangium)
Derived from the reference map by orthology, which does not show that the pathway is active here.

## Genes
* Dmats_27605: epoxide hydrolase [K21159]

The pathway described above: Biosynthesis of enediyne antibiotics - Dactylosporangium vinaceum NRRL B-16293
KEGG pathway dmat01059
Class: Metabolism > Metabolism of terpenoids and polyketides
